AGORA2 Streptococcus agalactiae GB00555: Methionine and cysteine metabolism
Organism: Streptococcus agalactiae GB00555
23 reactions and 28 genes.

1. homoserine O-trans-acetylase (HSERTA), EC 2.3.1.31
   Acetyl-CoA + L-homoserine <=> O-Acetyl-L-homoserine + CoA  (cytosol)
   MetaNetX MNXR3046

2. O-Acetyl-L-homoserine acetate-lyase (AHSERL3), EC 2.5.1.49
   O-Acetyl-L-homoserine + Reduced thioredoxin + thiosulfate(2-) <=> Acetate + H+ + L-homocysteine + Sulfite + Oxidized thioredoxin  (cytosol)
   MetaNetX MNXR93985

3. cysteine synthase (Thiosulfate) (CYSS3r), EC 2.5.1.47
   O-Acetyl-L-serine + Reduced thioredoxin + thiosulfate(2-) <=> Acetate + L-cysteine + H+ + Sulfite + Oxidized thioredoxin  (cytosol)
   Genes: SAG0328_RS120490
   MetaNetX MNXR82091

4. Cysteine Desulfhydrase (CYSDS), EC 4.4.1.1
   L-cysteine + H2O => Hydrogen sulfide + Ammonium + Pyruvate  (cytosol)
   Genes: SAG0328_RS113270 or WP_000568316.1
   MetaNetX MNXR82085

5. cysteine synthase (CYSS), EC 2.5.1.47
   O-Acetyl-L-serine + Hydrogen sulfide => Acetate + L-cysteine + H+  (cytosol)
   Genes: 1154919.3.115_5.peg
   MetaNetX MNXR30965

6. 3-sulfolactate bisulfite-lyase (SLBSL)
   3-Sulfolactate <=> H+ + Pyruvate + Sulfite  (cytosol)
   Genes: gloA [WP_001116199.1] or SAG0328_RS113910

7. 3-Mercaptopyruvate:Cyanide Sulfurtransferase (HMR_6515), EC 2.8.1.2
   3-mercaptopyruvate + Sulfite => Pyruvate + thiosulfate(2-)  (cytosol)
   Genes: SAG0328_RS117805
   Rhea 21743; KEGG R03105

8. L-methionine-S-oxide reductase, reversible (METSOXR1r), EC 1.8.4.13, 1.8.4.14
   L-Methionine Sulfoxide + Reduced thioredoxin <=> H2O + L-methionine + Oxidized thioredoxin  (cytosol)
   Genes: SAG0328_RS120805
   MetaNetX MNXR83306

9. Methionine Adenosyltransferase (METAT), EC 2.5.1.6
   ATP + H2O + L-methionine => S-Adenosyl-L-methionine + phosphate + Diphosphate  (cytosol)
   Genes: SAG0328_RS119335
   Rhea 21083; KEGG R00177; MetaNetX MNXR101407

10. Methyltransferase (5MTHCYST), EC 2.1.1.-
   5 Methyltetrahydropteroyltri L glutamate + S-Adenosyl-L-homocysteine + H+ <=> S-Adenosyl-L-methionine + Tetrahydropteroyltri L glutamate  (cytosol)
   Genes: SAG0328_RS118155 or WP_000241559.1
   MetaNetX MNXR29256

11. S-adenosyl-L-methionine:S-adenosyl-L-methionine 3-amino-3-carboxypropyltransferase (AMTH3A3CPT)
   3 S-Adenosyl-L-methionine <=> 3 5-Methylthioadenosine + 4 H+ + Nicotianamine  (cytosol)
   Genes: SAG0328_RS120490

12. homocysteine S-methyltransferase (HCYSMT), EC 2.1.1.10
   S-Adenosyl-L-methionine + L-homocysteine => S-Adenosyl-L-homocysteine + H+ + L-methionine  (cytosol)
   Genes: 1154919.3.790.peg
   MetaNetX MNXR2929

13. Adenosylhomocysteinase (AHC), EC 3.3.1.1
   S-Adenosyl-L-homocysteine + H2O <=> Adenosine + L-homocysteine  (cytosol)
   Genes: WP_000128173.1 or SAG0328_RS116165 or WP_000158740.1
   MetaNetX MNXR578

14. Cystathionine Beta-Synthase (CYSTS), EC 4.2.1.22
   L-homocysteine + L-serine => L-cystathionine + H2O  (cytosol)
   Genes: 1154919.3.115_5.peg
   Rhea 10115; KEGG R01290; MetaNetX MNXR97019

15. Homocysteine Methyltransferase (HCYSMT2), EC 2.1.1.10
   L-homocysteine + S-Methyl-L-methionine => H+ + 2 L-methionine  (cytosol)
   Genes: WP_000532326.1 or SAG0328_RS117310
   MetaNetX MNXR2930

16. 5-MethyltetrahydrofolateL-homocysteine S-methyltransferase (METSr), EC 2.1.1.13
   5-Methyltetrahydrofolate + L-homocysteine <=> H+ + L-methionine + 5,6,7,8-Tetrahydrofolate  (cytosol)
   MetaNetX MNXR3495

17. 5 methyltetrahydropteroyltriglutamate homocysteine S methyltransferase (MTHPTGHM), EC 2.1.1.14
   5 Methyltetrahydropteroyltri L glutamate + L-homocysteine => L-methionine + Tetrahydropteroyltri L glutamate  (cytosol)
   Genes: 1154919.3.610_18.peg
   MetaNetX MNXR7613

18. S-adenosylhomocysteine nucleosidase reversible (AHCYSNS_r), EC 3.2.2.9
   S-Adenosyl-L-homocysteine + H2O <=> Adenine + S-Ribosyl-L-homocysteine  (cytosol)
   Genes: SAG0328_RS120405 and SAG0328_RS120405
   MetaNetX MNXR579

19. S-ribosylhomocysteine cleavage enzyme (RHCCE), EC 4.4.1.21
   S-Ribosyl-L-homocysteine => 4,5-dihydroxy-2,3-pentanedione + L-homocysteine  (cytosol)
   Genes: SAG0328_RS112660 or WP_000159885.1
   MetaNetX MNXR4623

20. 3-Mercaptolactate:NAD+ Oxidoreductase (MCLOR), EC 1.1.1.27
   3-Mercaptolactate + NAD+ <=> H+ + 3-mercaptopyruvate + NADH  (cytosol)
   Genes: SAG0328_RS120920 or QOR44_RS04470 [WP_000127487.1] or SAG0328_RS118855 or WP_000197055.1
   MetaNetX MNXR69411

21. 3-Mercaptopyruvate Sulfurtransferase (MCPST), EC 2.8.1.2
   hydrogen cyanide + 3-mercaptopyruvate => H+ + Pyruvate + thiocyanate  (cytosol)
   Genes: SAG0328_RS117805
   KEGG R03106; MetaNetX MNXR101422

22. Serine acetyltransferase (EC 2.3.1.30) (SERATi)
   Acetyl-CoA + L-serine => O-Acetyl-L-serine + CoA  (cytosol)
   Genes: 1154919.3.1558_1.peg
   MetaNetX MNXR4808

23. L-Serine Ammonia-Lyase Ec:4.3.1.17 (r0060)
   L-serine => Ammonium + Pyruvate  (cytosol)
   Genes: SAG0328_RS114650 and SAG0328_RS114655
   MetaNetX MNXR84190

Genes: SAG0328_RS118155, WP_000241559.1, WP_000128173.1, SAG0328_RS116165, WP_000158740.1, SAG0328_RS120405, SAG0328_RS120490, SAG0328_RS113270, WP_000568316.1, 1154919.3.115_5.peg, 1154919.3.790.peg, WP_000532326.1, SAG0328_RS117310, SAG0328_RS117805, SAG0328_RS120920, QOR44_RS04470, SAG0328_RS118855, WP_000197055.1, SAG0328_RS119335, SAG0328_RS120805, 1154919.3.610_18.peg, SAG0328_RS112660, WP_000159885.1, 1154919.3.1558_1.peg, gloA, SAG0328_RS113910, SAG0328_RS114650, SAG0328_RS114655